Organism: Saccharomyces cerevisiae S288C
Source: YMDB

Proteins:
Probable 1-acyl-sn-glycerol-3-phosphate acyltransferase (SLC1, YDL052C, P33333); Glycerol-3-phosphate O-acyltransferase 1 (GPT1, YBL011W, P32784); Glycerol-3-phosphate O-acyltransferase 2 (GPT2, YKR067W, P36148); Lysophospholipid acyltransferase (ALE1, YOR175C, Q08548); CDP-diacylglycerol--glycerol-3-phosphate 3-phosphatidyltransferase (PGS1, YCL004W, P25578); Phosphatidate cytidylyltransferase (CDS1, YBR029C, P38221); Cardiolipin synthase (CRD1, YDL142C, Q07560); Lipase 5 (TGL5, YOR081C, Q12043); Lipase 4 (TGL4, YKR089C, P36165); Phosphatidylglycerophosphatase GEP4, mitochondrial (GEP4, YHR100C, P38812); Taz1p (N1NWI7); Cld1p (N1P9W4); Mitochondrial distribution and morphology protein 35 (MDM35, YKL053C-A, O60200); Mitochondrial distribution and morphology protein 10 (MDM10, YAL010C, P18409); Maintenance of mitochondrial morphology protein 1 (MMM1, YLL006W, P41800); Mitochondrial distribution and morphology protein 34 (MDM34, YGL219C, P53083); Phosphatidate cytidylyltransferase, mitochondrial (TAM41, YGR046W, P53230); Protein UPS1, mitochondrial (UPS1, YLR193C, Q05776); Lysophosphatidic acid:oleoyl-CoA acyltransferase 1 (LOA1, YPR139C, Q06508); Mitochondrial distribution and morphology protein 12 (MDM12, YOL009C, Q92328)

Metabolites:
Coenzyme A; Glycerol 3-phosphate; Pyrophosphate; LPA(16:0/0:0); Cytidine triphosphate; Palmityl-CoA; Dihydroxyacetone phosphate; Cytidine monophosphate; NADPH; NADP; hexadec-2-enoyl-CoA; palmitoyl-CoA; hydron; water; phosphate; PA(16:0/16:1(9Z)); CL(12:0/15:1(9Z)/16:1(11Z)/29:0); 1-MLCL(0:0/16:0/16:0/16:0); 2-MLCL(16:0/16:0/16:0/0:0); CDP-DG(12:0/15:1(9Z)); CDP-DG(16:1(11Z)/29:0); PA(12:0/15:1(9Z)); PGP(16:0/16:0); PG(16:0/16:0); Glycerone phosphate

Reactions of these enzymes among the pathway's metabolites:
1. PA(12:0/15:1(9Z)) + Hydrogen Ion + Cytidine triphosphate => Pyrophosphate + CDP-DG(12:0/15:1(9Z)); enzyme: Phosphatidate cytidylyltransferase (CDS1), Phosphatidate cytidylyltransferase, mitochondrial (TAM41)
2. CDP-DG(12:0/15:1(9Z)) + Glycerol 3-phosphate => PGP(16:0/16:0) + Hydrogen Ion + Cytidine monophosphate; enzyme: CDP-diacylglycerol--glycerol-3-phosphate 3-phosphatidyltransferase (PGS1)
3. PGP(16:0/16:0) + water => phosphate + PG(16:0/16:0); enzyme: Phosphatidylglycerophosphatase GEP4, mitochondrial (GEP4)
4. PG(16:0/16:0) + CDP-DG(16:1(11Z)/29:0) => Cytidine monophosphate + Hydrogen Ion + CL(12:0/15:1(9Z)/16:1(11Z)/29:0); enzyme: Cardiolipin synthase (CRD1)
5. CL(12:0/15:1(9Z)/16:1(11Z)/29:0) => 1-MLCL(0:0/16:0/16:0/16:0); enzyme: Cld1p (N1P9W4)
6. 2-MLCL(16:0/16:0/16:0/0:0) => CL(12:0/15:1(9Z)/16:1(11Z)/29:0); enzyme: Taz1p (N1NWI7)

Pathway: Cardiolipin Biosynthesis CL(12:0/15:1(9Z)/16:1(11Z)/29:0) (PW007097)